One subsystem of iSynCJ816-glu (hongzhonglu/AlphaGEM), a genome-scale metabolic model of an organism or community that the file does not name: 1 reaction.
The model file names no subsystems; reactions are grouped by the subsystem or pathway that their identifiers have in BiGG, VMH, KEGG or MetaCyc, so a group may be only a fragment of its pathway.

Boundary reactions, extracellular space, leaves the system: L-Alanine.

Subsystem: C4 photosynthetic carbon assimilation cycle, NAD-ME type